Flavonoid, isoflavonoid, and polyphenol metabolism in Clostridium butyricum 60E 3
Subsystem of AGORA2 Clostridium butyricum 60E 3, a genome-scale metabolic model of Clostridium butyricum 60E 3, version 2.01. It holds 20 reactions and 13 genes.

reaction | equation | compartment | EC | gene rule | PMID
S-Adenosyl-L-methionine:zymosterol C-methyltransferase | S-Adenosyl-L-methionine + zymosterol ⇌ S-Adenosyl-L-homocysteine + Fecosterol + H+ | cytosol | - | HMPREF1084_RS20460 or WP_002583108.1 | -
S-Adenosyl-L-methionine: Cycloartenol Methyltransferase | S-Adenosyl-L-methionine + Cycloartenol ⇌ 24-Methylenecycloartanol + S-Adenosyl-L-homocysteine + H+ | cytosol | - | HMPREF1084_RS20460 or WP_002583108.1 | -
S-adenosyl-L-methionine:16-methoxy-2,3-dihydro-3-hydroxytabersonine N-methyltransferase | 16-Methoxy-2,3-dihydro-3-hydroxytabersonine + S-Adenosyl-L-methionine ⇌ S-Adenosyl-L-homocysteine + Deacetoxyvindoline + H+ | cytosol | - | WP_002580110.1 or HMPREF1084_RS05355 | -
S-Adenosyl-L-methionine:5,7,4-trihydroxyflavone 4-O-methyltransferase | S-Adenosyl-L-methionine + Apigenin ⇌ Acacetin + S-Adenosyl-L-homocysteine + H+ | cytosol | - | HMPREF1084_RS12245 | -
UDP-glucose:1,2-diacyl-3-O-(alpha-D-glucopyranosyl)-sn-glycerol (1->2) glucosyltransferase | 1,2-Diacyl-3-O-(alpha-D-glucopyranosyl)-sn-glycerol + UDPglucose ⇌ 1,2-Diacyl-3-O-(alpha-D-glucopyranosyl(1->2)-O-alpha-D- glucopyranosyl)sn-glycerol + H+ + UDP | cytosol | - | WP_002582800.1 | -
Gamma-Coniceine reductase | gamma-Coniceine + NADPH ⇌ Coniine + NADP+ | cytosol | - | FF104_RS05800 | -
hydroxycinnamoyl-CoA:anthocyanidin 3,5-diglucoside 5-O-glucoside-6-O-hydroxycinnamoyltransferase | Caffeoyl-CoA + Pelargonidin 3,5-di-beta-D-glucoside ⇌ CoA + H+ + Pelargonidin 3-glucoside 5-caffeoylglucoside | cytosol | - | HMPREF1084_RS19850 | -
hydroxycinnamoyl-CoA:anthocyanidin 3,5-diglucoside 5-O-glucoside-6-O-hydroxycinnamoyltransferase | Caffeoyl-CoA + Delphinidin 3,5-diglucoside ⇌ CoA + Delphinidin 3-glucoside 5-caffoyl-glucoside + H+ | cytosol | - | HMPREF1084_RS19850 | -
hydroxycinnamoyl-CoA:anthocyanidin 3,5-diglucoside 5-O-glucoside-6-O-hydroxycinnamoyltransferase | 4-coumaroyl-CoA(4-) + Pelargonidin 3,5-di-beta-D-glucoside ⇌ Pelargonidin 3-O-beta-D-glucoside 5-O-(6-coumaroyl-beta-D-glucoside) + CoA | cytosol | - | HMPREF1084_RS19850 | -
hydroxycinnamoyl-CoA:anthocyanidin 3,5-diglucoside 5-O-glucoside-6-O-hydroxycinnamoyltransferase | 4-coumaroyl-CoA(4-) + Delphinidin 3,5-diglucoside ⇌ Delphinidin 3-O-beta-D-glucoside 5-O-(6-coumaroyl-beta-D-glucoside) + CoA | cytosol | - | HMPREF1084_RS19850 | -
hydroxycinnamoyl-CoA:anthocyanidin 3,5-diglucoside 5-O-glucoside-6-O-hydroxycinnamoyltransferase | Caffeoyl-CoA + Cyanin ⇌ Cyanidin 3-glucoside 5-caffeoylglucoside + CoA + H+ | cytosol | - | HMPREF1084_RS19850 | -
hydroxycinnamoyl-CoA:anthocyanidin 3,5-diglucoside 5-O-glucoside-6-O-hydroxycinnamoyltransferase | 4-coumaroyl-CoA(4-) + Cyanin ⇌ Cyanidin 3-O-beta-D-glucoside 5-O-(6-coumaroyl-beta-D-glucoside) + CoA | cytosol | - | HMPREF1084_RS19850 | -
(R)-mandelate:NAD+ 2-oxidoreductase | NAD+ + (R)-Mandelate ⇌ Benzoylformate + H+ + NADH | cytosol | - | HMPREF1084_RS07225 or asd | -
UDPglucose:cis-p-coumarate beta-D-glucosyltransferase | cis-p-Coumarate + UDPglucose ⇌ 4-O-beta-D-Glucosyl-cis-p-coumarate + H+ + UDP | cytosol | - | HMPREF1084_RS00835 | -
(R)-(+)-Citronellal:NAD+ Oxidoreductase | H2O + NAD+ + (R)-(+)-Citronellal ⇌ Citronellate + 2 H+ + NADH | cytosol | - | HMPREF1084_RS07225 or asd | -
(S)-(-)-Citronellal:NAD+ Oxidoreductase | H2O + NAD+ + (S)-3,7-Dimethyloct-6-enal ⇌ Citronellate + 2 H+ + NADH | cytosol | - | HMPREF1084_RS07225 or asd | -
thiomorpholine-3-carboxylate:NADP+ 5,6-oxidoreductase | NADP+ + Thiomorpholine 3-carboxylate ⇌ 3,4-Dehydrothiomorpholine-3-carboxylate + H+ + NADPH | cytosol | - | WP_002581495.1 | -
thiomorpholine-3-carboxylate:NAD+ 5,6-oxidoreductase | NAD+ + Thiomorpholine 3-carboxylate ⇌ 3,4-Dehydrothiomorpholine-3-carboxylate + H+ + NADH | cytosol | - | WP_002581495.1 | -
violaxanthin-neoxanthin isomerase (epoxide-opening) | Violaxanthin ⇌ Neoxanthin | cytosol | - | WP_033127986.1 | -
violaxanthin-neoxanthin isomerase (epoxide-opening) | 9-cis-Neoxanthin ⇌ 9-cis-Violaxanthin | cytosol | - | WP_033127986.1 | -